Pathway: O-Antigen nucleotide sugar biosynthesis - Agrococcus sp. Marseille-Q4369
KEGG pathway agro00541
Organism: Agrococcus sp. Marseille-Q4369 (Prokaryotes > Bacteria > Actinomycetota > Agrococcus)
The steps and any description are KEGG's general ones. This genome's genes are matched to them by orthology.
Class: Metabolism > Glycan biosynthesis and metabolism

## dTDP-L-Rha biosynthesis, Glc-1P => dTDP-L-Rha (module M00793, complete in this genome)
Step 1: D-Glucose 1-phosphate => dTDP-glucose. dTTP + D-Glucose 1-phosphate <=> Diphosphate + dTDP-glucose (R02328, EC 2.7.7.24). Catalysed by glucose-1-phosphate thymidylyltransferase: rfbA (JSQ78_12295).
Step 2: dTDP-glucose => dTDP-4-oxo-6-deoxy-D-glucose. dTDP-glucose <=> dTDP-4-oxo-6-deoxy-D-glucose + H2O (R06513, EC 4.2.1.46). Catalysed by dTDP-glucose 4,6-dehydratase: rfbB (JSQ78_12410).
Step 3: dTDP-4-oxo-6-deoxy-D-glucose <=> dTDP-4-dehydro-beta-L-rhamnose (R06514, EC 5.1.3.13). Catalysed by dTDP-4-dehydrorhamnose 3,5-epimerase/reductase: JSQ78_12415.
Step 4: dTDP-4-dehydro-beta-L-rhamnose => dTDP-L-rhamnose. dTDP-L-rhamnose + NADP+ <=> dTDP-4-dehydro-beta-L-rhamnose + NADPH + H+ (R02777, EC 1.1.1.133). Catalysed by dTDP-4-dehydrorhamnose 3,5-epimerase/reductase: JSQ78_12415.

## Further reactions
- UDP-glucose => UDP-glucuronate. UDP-glucose + H2O + 2 NAD+ <=> UDP-glucuronate + 2 NADH + 2 H+ (R00286, EC 1.1.1.22). Catalysed by UDPglucose 6-dehydrogenase: JSQ78_12255.
- D-Mannose 1-phosphate <=> GDP-mannose. GTP + D-Mannose 1-phosphate <=> Diphosphate + GDP-mannose (R00885, EC 2.7.7.13). Catalysed by mannose-1-phosphate guanylyltransferase: JSQ78_12090.
- D-Glucose 1-phosphate <=> UDP-glucose. UTP + D-Glucose 1-phosphate <=> Diphosphate + UDP-glucose (R00289, EC 2.7.7.9). Catalysed by UTP--glucose-1-phosphate uridylyltransferase: galU (JSQ78_05835).
- N-Acetyl-alpha-D-glucosamine 1-phosphate => UDP-N-acetyl-alpha-D-glucosamine. UTP + N-Acetyl-alpha-D-glucosamine 1-phosphate <=> Diphosphate + UDP-N-acetyl-alpha-D-glucosamine (R00416, EC 2.7.7.23). Catalysed by bifunctional UDP-N-acetylglucosamine pyrophosphorylase / glucosamine-1-phosphate N-acetyltransferase: glmU (JSQ78_12445).

## Modules complete in this genome
- dTDP-L-Rha biosynthesis, Glc-1P => dTDP-L-Rha (M00793)
